Membrane bioenergetics in Bacillus massiliogorillae G2
Subsystem of EMBL GEMs Bacillus massiliogorillae G2, a genome-scale metabolic model of Bacillus massiliogorillae G2. It holds 4 reactions and 10 genes.
The model file names no subsystems; reactions are grouped by the subsystem or pathway that their identifiers have in BiGG, VMH, KEGG or MetaCyc, so a group may be only a fragment of its pathway.

1. FMN reductase  NADPH dependent (FMNRy)
   FMN + H+ + NADPH -> NADP+ + Flavin mononucleotide reduced  (cytosol)
   Genes: WP_042349313.1

2. Menaquinol oxidase  71 protons (CYTB_B2)
   2 H+ [cytosol] + 0.5 O2 [cytosol] + Menaquinol 7 [cytosol] -> H2O [cytosol] + 2 H+ [extracellular space] + Menaquinone 7 [cytosol]
   Genes: WP_042347733.1 and WP_042350302.1

3. NADH dehydrogenase  Menaquinone 7  no proton (NADH4)
   H+ + NADH + Menaquinone 7 -> NAD+ + Menaquinol 7  (cytosol)
   Genes: WP_042350604.1 or WP_042352198.1 or WP_042352447.1

4. Menauinol oxidase  72 protons (CYTB_B3)
   4 H+ [cytosol] + 0.5 O2 [cytosol] + Menaquinol 7 [cytosol] -> H2O [cytosol] + 4 H+ [extracellular space] + Menaquinone 7 [cytosol]
   Genes: WP_042349141.1 and WP_042349142.1 and WP_042349143.1 and WP_042350447.1